Ubiquinone biosynthesis in Acinetobacter baumannii strain 1100841.3
Subsystem of iCN718 strain model 1100841.3, a genome-scale metabolic model of Acinetobacter baumannii strain 1100841.3. It holds 16 reactions and 8 genes.

reaction | equation | compartment | EC | gene rule | PMID
ICHORS: Isochorismate synthase | Chorismate <-> Isochorismate | cytosol | 5.4.4.2 | ABAYE1104 | -
2S6HCCi: 2 succinyl 6 hydroxy 2 4 cyclohexadiene 1 carboxylate synthase | 2-Oxoglutarate + H+ + Isochorismate -> 2-Succinyl-6-hydroxy-2,4-cyclohexadiene-1-carboxylate + CO2 + Pyruvate | cytosol | 2.2.1.9, 2.5.1.64, 4.1.1.71 | - | -
SUCBZS: O-succinylbenzoate-CoA synthase | 2-Succinyl-6-hydroxy-2,4-cyclohexadiene-1-carboxylate -> H2O + O-Succinylbenzoate | cytosol | 4.2.1.113 | - | -
SUCBZL: O-succinylbenzoate-CoA ligase | ATP C10H12N5O13P3 + CoA + O-Succinylbenzoate -> AMP C10H12N5O7P + Diphosphate + O-Succinylbenzoyl-CoA | cytosol | 6.2.1.26 | - | -
NPHS: Naphthoate synthase | O-Succinylbenzoyl-CoA -> CoA + 1,4-Dihydroxy-2-naphthoate | cytosol | 4.1.3.36 | - | -
DHNAOT: 1,4-dihydroxy-2-naphthoate octaprenyltransferase | 1,4-Dihydroxy-2-naphthoate + All-trans-Octaprenyl diphosphate -> 2-Demethylmenaquinone 8 + CO2 + H+ + Diphosphate | cytosol | - | ABAYE1128 | -
AMMQT8: S-adenosylmethione:2-demthylmenaquinone methyltransferase (menaquinone 8) | 2-Demethylmenaquinone 8 + S-Adenosyl-L-methionine + H+ -> S-Adenosyl-L-homocysteine + Menaquinol 8 | cytosol | - | ABAYE3424 | -
OHPHM: 2-octaprenyl-6-hydroxyphenol methylase | 2-Octaprenyl-6-hydroxyphenol + S-Adenosyl-L-methionine <-> 2-Octaprenyl-6-methoxyphenol + S-Adenosyl-L-homocysteine + H+ | cytosol | 2.1.1.222 | ABAYE3834 | -
OMPHHX: 2-octaprenyl-6-methoxyphenol hydroxylase | 2-Octaprenyl-6-methoxyphenol + 0.5 O2 -> 2-Octaprenyl-6-methoxy-1,4-benzoquinol | cytosol | - | ABAYE2678 | -
OMBZLM: 2-Octaprenyl-6-methoxy-benzoquinol methylase | 2-Octaprenyl-6-methoxy-1,4-benzoquinol + S-Adenosyl-L-methionine -> 2-Octaprenyl-3-methyl-6-methoxy- 1,4-benzoquinol + S-Adenosyl-L-homocysteine + H+ | cytosol | 2.1.1.201 | ABAYE3424 | -
OMMBLHX3: 2-Octaprenyl-3-methyl-6-methoxy-1,4-benzoquinol hydroxylase (anaerobic) | 2-Octaprenyl-3-methyl-6-methoxy- 1,4-benzoquinol + 2 ATP C10H12N5O13P3 + 3 H2O + NAD+ <-> 2-Octaprenyl-3-methyl-5-hydroxy-6-methoxy-1,4-benzoquinol + 2 ADP C10H12N5O10P2 + 3 H+ + NADH + 2 Phosphate | cytosol | - | ABAYE1427 | -
DMQMT: 3-Dimethylubiquinonol 3-methyltransferase | 2-Octaprenyl-3-methyl-5-hydroxy-6-methoxy-1,4-benzoquinol + S-Adenosyl-L-methionine -> S-Adenosyl-L-homocysteine + H+ + Ubiquinol-8 | cytosol | 2.1.1.64 | ABAYE3834 | -
CHRPL: Chorismate pyruvate lyase | Chorismate <-> 4-Hydroxybenzoate + Pyruvate | cytosol | 4.1.3.40 | ABAYE1127 | -
HBZOPT: Hydroxybenzoate octaprenyltransferase | 4-Hydroxybenzoate + All-trans-Octaprenyl diphosphate -> 3-Octaprenyl-4-hydroxybenzoate + Diphosphate | cytosol | 2.5.1.39 | ABAYE1128 | -
OPHHX: 2-Octaprenylphenol hydroxylase | 2-Octaprenylphenol + 0.5 O2 -> 2-Octaprenyl-6-hydroxyphenol | cytosol | - | ABAYE3426 | -
URFGTT | 2-Octaprenyl-6-methoxy-1,4-benzoquinone + S-Adenosyl-L-methionine -> 2-Octaprenyl-3-methyl-6-methoxy-1,4-benzoquinone + S-Adenosyl-L-homocysteine + H+ | cytosol | 2.1.1.163, 2.1.1.201 | ABAYE3424 | -

Genes: ABAYE1104, ABAYE1127, ABAYE1128, ABAYE3426, ABAYE3834, ABAYE2678, ABAYE3424, ABAYE1427